A KEGG organism pathway
Organism: Flavobacterium psychrophilum Z2 (Prokaryotes > Bacteria > Bacteroidota > Flavobacterium)
Genes are placed on KEGG's reference pathway by orthology. The organism may not use every step.

Genes
- AMR72_13685: preprotein translocase subunit SecY [K03076]
- AMR72_06415: preprotein translocase subunit SecE [K03073]
- AMR72_06940: preprotein translocase subunit SecG [K03075]
- AMR72_04735: preprotein translocase subunit SecD [K12257]
- AMR72_04285: hypothetical protein [K03210]
- AMR72_16010: hypothetical protein [K03217]
- secA (AMR72_14730): preprotein translocase subunit SecA [K03070; EC 7.4.2.8]
- AMR72_14295: signal recognition particle [K03106; EC 3.6.5.4]
- AMR72_14870: cell division protein FtsY [K03110]
- AMR72_10125: preprotein translocase subunit TatA [K03116]
- AMR72_12700: Sec-independent protein secretion pathway component [K03116]
- AMR72_13980: preprotein translocase subunit TatC [K03118]
- AMR72_06340: signal peptidase I [K03100; EC 3.4.21.89]
- AMR72_10955: lipoprotein signal peptidase [K03101; EC 3.4.23.36]

Name of this pathway: Protein export - Flavobacterium psychrophilum Z2
KEGG pathway fpsz03060
Class: Genetic Information Processing > Folding, sorting and degradation
